Cardiolipin Biosynthesis CL(i-12:0/16:0/18:2(9Z,11Z)/a-25:0) (SMP0686046)

Organism: Rattus norvegicus
Category: Metabolite Pathway / Metabolic
Propagated by homology from SMP0235200

Summary:
Cardiolipin (CL) is an important component of the inner mitochondrial membrane where it constitutes about 20% of the total lipid composition. It is essential for the optimal function of numerous enzymes that are involved in mitochondrial energy metabolism (Wikipedia). Cardiolipin biosynthesis occurs mainly in the mitochondria, but there also exists an alternative synthesis route for CDP-diacylglycerol that takes place in the endoplasmic reticulum. This second route may supplement this pathway. All membrane-localized enzymes are coloured dark green in the image. First, dihydroxyacetone phosphate (or glycerone phosphate) from glycolysis is used by the cytosolic enzyme glycerol-3-phosphate dehydrogenase [NAD(+)] to synthesize sn-glycerol 3-phosphate. Second, the mitochondrial outer membrane enzyme glycerol-3-phosphate acyltransferase esterifies an acyl-group to the sn-1 position of sn-glycerol 3-phosphate to form 1-acyl-sn-glycerol 3-phosphate (lysophosphatidic acid or LPA). Third, the enzyme 1-acyl-sn-glycerol-3-phosphate acyltransferase converts LPA into phosphatidic acid (PA or 1,2-diacyl-sn-glycerol 3-phosphate) by esterifying an acyl-group to the sn-2 position of the glycerol backbone. PA is then transferred to the inner mitochondrial membrane to continue cardiolipin synthesis. Fourth, magnesium-dependent phosphatidate cytidylyltransferase catalyzes the conversion of PA into CDP-diacylglycerol. Fifth, CDP-diacylglycerol--glycerol-3-phosphate 3-phosphatidyltransferase synthesizes phosphatidylglycerophosphate (PGP). Sixth, phosphatidylglycerophosphatase and protein-tyrosine phosphatase dephosphorylates PGP to form phosphatidylglycerol (PG). Last, cardiolipin synthase catalyzes the synthesis of cardiolipin by transferring a phosphatidyl group from a second CDP-diacylglycerol to PG. It requires a divalent metal cation cofactor.

References:
PMID 15057822, PMID 22673903, PMID 15489334, PMID 15632090